Arg/N-end rule pathway (eukaryotic) in Roseibium suaedae
Subsystem of Roseibium_suaedae (AuReMe/HoloInteract), a genome-scale metabolic model of Roseibium suaedae. It holds 8 reactions and 3 genes.

1. type I methionyl aminopeptidase (RXN-17874)
   an N-terminal-L-methionyl-L-cysteinyl-[protein] + H2O => an N-terminal L-cysteinyl-[protein] + L-methionine  (cytosol)
   Genes: (BUA94_RS09030) or (BUA94_RS07940)

2. RXN-17881
   an N-terminal L-cysteinyl-[protein] + hydrogen peroxide => an N-terminal 3-sulfeno-L-alanyl-[protein] + H2O  (cytosol)

3. RXN-17882
   an N-terminal 3-sulfeno-L-alanyl-[protein] + hydrogen peroxide => an N-terminal 3-sulfino-L-alanyl-[protein] + H2O  (cytosol)

4. RXN-17883
   an N-terminal 3-sulfino-L-alanyl-[protein] + hydrogen peroxide => an N-terminal 3-sulfo-L-alanyl-[protein] + H2O + H+  (cytosol)

5. arginyltransferase (RXN-17891)
   an L-arginyl-[tRNAArg] + an N-terminal 3-sulfo-L-alanyl-[protein] => a tRNAArg + an N-terminal L-arginiyl-3-sulfo-L-alanyl-[protein] + H+  (cytosol)
   Genes: BUA94_RS06360

6. arginyltransferase (RXN-17890)
   an L-arginyl-[tRNAArg] + an N-terminal 3-sulfino-L-alanyl-[protein] => a tRNAArg + an N-terminal L-arginiyl-3-sulfino-L-alanyl-[protein] + H+  (cytosol)
   Genes: BUA94_RS06360

7. arginyltransferase (RXN-17888)
   an L-arginyl-[tRNAArg] + an N-terminal L-glutamyl-[protein] => a tRNAArg + an N-terminal L-arginiyl-L-glutamyl-[protein] + H+  (cytosol)
   Genes: BUA94_RS06360

8. arginyltransferase (RXN-17889)
   an L-arginyl-[tRNAArg] + an N-terminal L-aspartyl-[protein] => a tRNAArg + an N-terminal L-arginiyl-L-aspartyl-[protein] + H+  (cytosol)
   Genes: BUA94_RS06360

Genes: BUA94_RS09030, BUA94_RS07940, BUA94_RS06360